One subsystem of 2025-01-21-gap-filled-all-sequential (C-CoMP-STC/GEM-mit1002), a genome-scale metabolic model of an organism or community that the file does not name: 3 reactions and 1 gene.
The model file names no subsystems; reactions are grouped by the subsystem or pathway that their identifiers have in BiGG, VMH, KEGG or MetaCyc, so a group may be only a fragment of its pathway.

- NH3 [extracellular space] ⇌ NH3 [cytosol]. Ammonia transport via diffusion, encoded by 400_gene.
- H2O [extracellular space] ⇌ H2O [cytosol]. H2Ot5, no gene assigned.
- Ethanol [cytosol] ⇌ Ethanol [extracellular space]. ethanol transport via diffusion (extracellular to periplasm), no gene assigned.

Subsystem: Transport, Mitochondrial